A KEGG organism pathway
Organism: Wolbachia endosymbiont of Drosophila santomea (Prokaryotes > Bacteria > Alphaproteobacteria > Wolbachia)
Derived from the reference map by orthology, which does not show that the pathway is active here.
Only part of this genome's gene assignments is listed here.

## Genes
  wSan_05280: Isocitrate dehydrogenase, NAD-dependent [K00031; EC 1.1.1.42]
  wSan_03690: Malonyl-CoA decarboxylase, putative [K01578; EC 4.1.1.9]
  sodB (wSan_04820): Iron Superoxide dismutase [K04564; EC 1.15.1.1]

This pathway is Peroxisome - Wolbachia endosymbiont of Drosophila santomea.
KEGG pathway wer04146
Class: Cellular Processes > Transport and catabolism
